Alanine and aspartate metabolism in Lactobacillus mucosae LM1
Subsystem of AGORA 1.03 Lactobacillus mucosae LM1, a genome-scale metabolic model of Lactobacillus mucosae LM1. It holds 10 reactions and 12 genes.

reaction | equation | compartment | EC | gene rule | PMID
ALAR: Alanine Racemase | L-alanine <-> D-alanine | cytosol | 5.1.1.1 | 1130798.3.peg.300 | -
ALAALA: D-alanine--D-alanine ligase (EC 6.3.2.4) | 2 D-alanine + ATP -> ADP + D-Alanyl-D-alanine + H+ + phosphate | cytosol | - | unknown gene | -
NACASPAH: N-Acetyl-L-Aspartate Amidohydrolase | N-acetyl-L-aspartate(2-) + H2O -> acetate + L-aspartate(1-) | cytosol | 3.5.1.14, 3.5.1.15 | g.24465.CDS.243 | -
ARGSSr: argininosuccinate synthase, reversible | L-aspartate(1-) + ATP + L-citrulline <-> AMP + N(omega)-(L-Arginino)succinate + H+ + Diphosphate | cytosol | - | 1130798.3.peg.1760 | -
ARGSL: Argininosuccinate Lyase | N(omega)-(L-Arginino)succinate <-> L-argininium(1+) + Fumarate | cytosol | 4.3.2.1 | 1130798.3.peg.1759 | -
ASNS1: Asparagine Synthase (Glutamine-Hydrolysing) | L-aspartate(1-) + ATP + L-glutamine + H2O -> AMP + L-asparagine + L-glutamate(1-) + H+ + Diphosphate | cytosol | 6.3.5.4 | 1130798.3.peg.1726 or 1130798.3.peg.794 | -
r0127: L-Asparagine Amidohydrolase / Cyanoamino Acid Metabolism / Nitrogen Metabolism Ec:3.5.1.1 Ec:3.5.1.38 | L-asparagine + H2O -> L-aspartate(1-) + Ammonium | cytosol | - | 1130798.3.peg.1813 | -
ASNS2: asparagine synthetase | L-aspartate(1-) + ATP + Ammonium -> AMP + L-asparagine + H+ + Diphosphate | cytosol | 6.3.1.1, 6.3.5.4 | 1130798.3.peg.1789 | -
ASPT: L-aspartase | L-aspartate(1-) -> Fumarate + Ammonium | cytosol | 4.3.1.1 | g.24465.CDS.1294 | -
ASPTA: Aspartate Transaminase | 2-Oxoglutarate + L-aspartate(1-) <-> L-glutamate(1-) + Oxaloacetate | cytosol | 2.6.1.1 | 1130798.3.peg.1307 or 1130798.3.peg.193 or 1130798.3.peg.476 | -